306537.10 (emmamglass/PATHGENN): D-Alanine metabolism
Organism: Corynebacterium jeikeium K411
3 reactions and 7 genes.
The model file names no subsystems; reactions are grouped by the subsystem or pathway that their identifiers have in BiGG, VMH, KEGG or MetaCyc, so a group may be only a fragment of its pathway.
Gene identifiers with a prefix, such as rrs:RoseRS_2559, appear to be sequence matches in KEGG and can belong to other species.

1. ALAR (rxn38030_c), EC 5.1.1.1
   L-Alanine <-> D-Alanine  (cytosol)
   Genes: rrs:RoseRS_2559 or cjk:jk1734

2. ALAALAr (rxn38070_c), EC 6.3.2.4
   ATP + 2 D-Alanine -> ADP + Phosphate + H+ + Ala-Ala  (cytosol)
   Genes: cjk:jk0922 or gme:Gmet_0415 or cjk:jk1217 or cjk:jk0921

3. D-Alanine:poly(ribitol phosphate) ligase (AMP-forming) (rxn06227_c), EC 6.1.1.13
   (Ribitol phosphate)n + ATP + D-Alanine <-> O-D-Alanyl-poly(ribitol phosphate) + PPi + AMP + H+  (cytosol)
   Genes: cua:CU7111_0328

Genes: rrs:RoseRS_2559, cjk:jk1734, cjk:jk0922, gme:Gmet_0415, cjk:jk1217, cjk:jk0921, cua:CU7111_0328